Lactobacillus rhamnosus PEL6 (Tjmoutinho/Lactobacillus): Fructose and mannose metabolism
Organism: Lacticaseibacillus rhamnosus
10 reactions and 17 genes.
The model file names no subsystems; reactions are grouped by the subsystem or pathway that their identifiers have in BiGG, VMH, KEGG or MetaCyc, so a group may be only a fragment of its pathway.

reaction | equation | compartment | EC | gene rule | PMID
D-sorbitol-6-phosphate:NAD 2-oxidoreductase | NAD + Sorbitol 6-phosphate <=> NADH + H+ + D-fructose-6-phosphate | cytosol | 1.1.1.140 | 1457396_._3_._peg_._2490 or 1457396_._3_._peg_._2490 | -
ATP:6-deoxy-L-galactose 1-phosphotransferase | ATP + L-Fucose <=> ADP + H+ + L-Fucose 1-phosphate | cytosol | 2.7.1.52 | 1457396_._3_._peg_._58 | -
ATP:D-fructose 1-phosphotransferase | ATP + D-Fructose <=> ADP + H+ + D-fructose-1-phosphate | cytosol | 2.7.1.3 | 1457396_._3_._peg_._2335 | -
ATP:D-fructose-1-phosphate 6-phosphotransferase | ATP + D-fructose-1-phosphate <=> ADP + H+ + D-fructose-1,6-bisphosphate | cytosol | 2.7.1.56 | ((1457396_._3_._peg_._2489 or 1457396_._3_._peg_._580 or 1457396_._3_._peg_._835) and 1457396_._3_._peg_._58) or 1457396_._3_._peg_._846 | -
D-Fructose 1-phosphate D-glyceraldehyde-3-phosphate-lyase | D-fructose-1-phosphate <=> Glycerone-phosphate + D-Glyceraldehyde | cytosol | 4.1.2.13 | 1457396_._3_._peg_._1371 or 1457396_._3_._peg_._2036 | -
L-Rhamnulose-1-phosphate lactaldehyde-lyase | L-Rhamnulose 1-phosphate <=> Glycerone-phosphate + L-Lactaldehyde | cytosol | 4.1.2.19 | (1457396_._3_._peg_._2352 or 1457396_._3_._peg_._2650) or 1457396_._3_._peg_._1364 | -
L-fucose aldose-ketose-isomerase | L-Fucose <=> L-Fuculose | cytosol | 5.3.1.25, 5.3.1.3 | 1457396_._3_._peg_._2652 | -
L-Rhamnose ketol-isomerase | L-Rhamnose <=> L-Rhamnulose | cytosol | 5.3.1.14 | 1457396_._3_._peg_._2649 or 1457396_._3_._peg_._2649 | -
ATP:L-rhamnulose 1-phosphotransferase | ATP + L-Rhamnulose <=> ADP + H+ + L-Rhamnulose 1-phosphate | cytosol | 2.7.1.5 | 1457396_._3_._peg_._2647 or 1457396_._3_._peg_._2653 | -
D-Mannose 6-phosphate 1,6-phosphomutase | D-mannose-6-phosphate <=> D-Mannose1-phosphate | cytosol | 5.4.2.8 | 1457396_._3_._peg_._1107 | -